Glycerolipid metabolism - Pseudomonas aeruginosa YL84
KEGG pathway paeg00561
Organism: Pseudomonas aeruginosa YL84 (Prokaryotes > Bacteria > other Gammaproteobacteria > Pseudomonas)
Genes are placed on KEGG's reference pathway by orthology. The organism may not use every step.
Class: Metabolism > Lipid metabolism

Acylglycerol degradation (module M00098, partly present):
1. Triacylglycerol => 1,2-Diacyl-sn-glycerol. Triacylglycerol + H2O <=> 1,2-Diacyl-sn-glycerol + Fatty acid (R02250, EC 3.1.1.3). Catalysed by triacylglycerol lipase: AI22_22770, AI22_07840.
2. 1,2-Diacyl-sn-glycerol => 1-Acylglycerol. 1,2-Diacyl-sn-glycerol + H2O <=> 1-Acylglycerol + Fatty acid (R02687, EC 3.1.1.3). Catalysed by triacylglycerol lipase: AI22_22770, AI22_07840.
3. 1-Acylglycerol => Glycerol. Reaction R01351. No gene is listed for this step.

Further reactions:
  sn-Glycerol 3-phosphate => 1-Acyl-sn-glycerol 3-phosphate. sn-Glycerol 3-phosphate + Acyl-CoA <=> 1-Acyl-sn-glycerol 3-phosphate + CoA (R00851, EC 2.3.1.15). Catalysed by glycerol-3-phosphate O-acyltransferase: AI22_26860.
  1-Acyl-sn-glycerol 3-phosphate => Phosphatidate. Phosphatidate + CoA <=> 1-Acyl-sn-glycerol 3-phosphate + Acyl-CoA (R02241, EC 2.3.1.51). Catalysed by 1-acyl-sn-glycerol-3-phosphate acyltransferase: AI22_03885.
  Glycerol => sn-Glycerol 3-phosphate. ATP + Glycerol <=> ADP + sn-Glycerol 3-phosphate (R00847, EC 2.7.1.30). Catalysed by glycerol kinase: AI22_26390, glpK (AI22_26405), AI22_14995.
  Acyl phosphate + sn-Glycerol 3-phosphate => 1-Acyl-sn-glycerol 3-phosphate. Acyl phosphate + sn-Glycerol 3-phosphate <=> 1-Acyl-sn-glycerol 3-phosphate + Orthophosphate (R12241, EC 2.3.1.275). Catalysed by acyl phosphate:glycerol-3-phosphate acyltransferase: AI22_00960.
  1,2-Diacyl-sn-glycerol => Phosphatidate. ATP + 1,2-Diacyl-sn-glycerol <=> ADP + Phosphatidate (R02240, EC 2.7.1.107). Catalysed by diacylglycerol kinase (ATP): AI22_26510.
  1,2-Diacyl-sn-glycerol => 1,2-Diacyl-3-alpha-D-glucosyl-sn-glycerol. UDP-glucose + 1,2-Diacyl-sn-glycerol <=> UDP + 1,2-Diacyl-3-alpha-D-glucosyl-sn-glycerol (R10850, EC 2.4.1.337). Catalysed by 1,2-diacylglycerol 3-alpha-glucosyltransferase/glucuronosyltransferase: AI22_24595.
  D-Glyceraldehyde <=> D-Glycerate. D-Glyceraldehyde + NAD+ + H2O <=> D-Glycerate + NADH + H+ (R01752, EC 1.2.1.3). Catalysed by aldehyde dehydrogenase (NAD+): AI22_07400.
  D-Glycerate => 2-Phospho-D-glycerate. D-Glycerate + ATP <=> 2-Phospho-D-glycerate + ADP (R08572, EC 2.7.1.165). Catalysed by glycerate 2-kinase: AI22_13250; glycerate 2-kinase: AI22_15055.
  Glycerol <=> D-Glyceraldehyde. Glycerol + NADP+ <=> D-Glyceraldehyde + NADPH + H+ (R01041, EC 1.1.1.2). Catalysed by alcohol dehydrogenase (NADP+): AI22_19610.
  Acyl-[acyl-carrier protein] => Acyl phosphate. Acyl-[acyl-carrier protein] + Orthophosphate <=> Acyl phosphate + Acyl-carrier protein (R12240, EC 2.3.1.274). Catalysed by phosphate acyltransferase: AI22_23320.
